Escherichia coli K12 SEED model (ModelSEED/ProjectNotebooks): Sucrose Metabolism
Organism: Escherichia coli K-12
4 reactions and 4 genes.

1. ATP:D-glucose 6-phosphotransferase (rxn01169), EC 2.7.1.1
   ATP + beta-D-Glucose <=> ADP + beta-D-Glucose 6-phosphate  (cytosol)
   Genes: peg.2361

2. ATP:alpha-D-glucose-1-phosphate adenyltransferase (rxn00695), EC 2.7.7.27
   ATP + Glucose-1-phosphate <=> PPi + ADPglucose  (cytosol)
   Genes: peg.3364

3. UTP:alpha-D-glucose-1-phosphate uridylyltransferase (rxn00213), EC 2.7.7.9
   UTP + Glucose-1-phosphate <=> PPi + UDP-glucose  (cytosol)
   Genes: (peg.1223) or (peg.2018)

4. ATP:D-glucose 6-phosphotransferase (rxn00216), EC 2.7.1.1
   ATP + D-Glucose <=> ADP + D-glucose-6-phosphate  (cytosol)
   Genes: peg.2361